# Sulfur cycle - Aeromonas sp. 1805
KEGG pathway aerz01320
Organism: Aeromonas sp. 1805 (Prokaryotes > Bacteria > other Gammaproteobacteria > Aeromonas)
Genes are placed on KEGG's reference pathway by orthology. The organism may not use every step.
Class: Pathway map

Sulfur is one of the six most common chemical elements CHNOPS that constitute living organisms. This map shows a biogeochemical cycle of sulfur compounds and how different microorganisms are responsible for chemical transformations under different environments including atmospheric, hydrospheric and lithospheric environments. Details of chemical reactions and responsible enzymes are shown in map00920 for Sulfur metabolism. Here chemical transformations are represented by KEGG modules, including sulfur reduction from elemental sulfur to hydrogen sulfide by sulfur-reducing bacteria and archaea, sulfide oxidation from hydrogen sulfide to elemental sulfur by sulfur-oxidizing phototrophs, sulfur oxidataion from thiosulfate to sulfate by sulfur-oxidizing chemotrophs, dissimilatory sulfate reduction by sulfate-reducing bacteria and archaea, and assimilatory sulfate reduction by both prokaryotes and eukaryotes excluding animals.

## Assimilatory sulfate reduction, sulfate => H2S (module M00176, complete in this genome)
1. Sulfate => Adenylyl sulfate. ATP + Sulfate <=> Diphosphate + Adenylyl sulfate (R00529, EC 2.7.7.4). Catalysed by sulfate adenylyltransferase subunit 1: cysN (E5E96_03330); sulfate adenylyltransferase subunit 2: cysD (E5E96_03335).
2. Adenylyl sulfate => 3'-Phosphoadenylyl sulfate. ATP + Adenylyl sulfate <=> ADP + 3'-Phosphoadenylyl sulfate (R00509, EC 2.7.1.25). Catalysed by adenylylsulfate kinase: cysC (E5E96_03320).
3. 3'-Phosphoadenylyl sulfate => Sulfite. Thioredoxin + 3'-Phosphoadenylyl sulfate <=> Thioredoxin disulfide + Sulfite + Adenosine 3',5'-bisphosphate (R02021, EC 1.8.4.8). Catalysed by phosphoadenosine phosphosulfate reductase: E5E96_02375.
4. Sulfite => Hydrogen sulfide. Hydrogen sulfide + 3 NADP+ + 3 H2O <=> Sulfite + 3 NADPH + 3 H+ (R00858, EC 1.8.1.2). Catalysed by sulfite reductase (NADPH) flavoprotein alpha-component: E5E96_02365; sulfite reductase (NADPH) hemoprotein beta-component: cysI (E5E96_02370).

## Further reactions
* Hydrogen sulfide => Sulfur. Hydrogen sulfide + 2 Ferricytochrome c <=> Sulfur + 2 Ferrocytochrome c + 2 H+ (R09499, EC 1.8.2.3). Catalysed by cytochrome subunit of sulfide dehydrogenase: E5E96_22080.
* Hydrogen sulfide => L-Cysteine. O-Acetyl-L-serine + Hydrogen sulfide <=> L-Cysteine + Acetate (R00897, EC 2.5.1.47). Catalysed by cysteine synthase: cysK (E5E96_00680).
* Links Hydrogen sulfide and Sulfur. Hydrogen sulfide + NAD+ <=> Sulfur + NADH + H+ (R10419, EC 1.8.1.18). Catalysed by CoA-dependent NAD(P)H sulfur oxidoreductase: E5E96_06175.
* Links Hydrogen sulfide and Sulfur. Hydrogen sulfide + NADP+ <=> Sulfur + NADPH + H+ (R10438, EC 1.8.1.18). Catalysed by CoA-dependent NAD(P)H sulfur oxidoreductase: E5E96_06175.
* Links Tetrathionate and Thiosulfate. Tetrathionate + 2 e- <=> 2 Thiosulfate (R10150). Catalysed by tetrathionate reductase subunit A: ttrA (E5E96_01945); tetrathionate reductase subunit B: E5E96_01955; tetrathionate reductase subunit C: E5E96_01950.

## Modules complete in this genome
* Cysteine biosynthesis, serine => cysteine (M00021)
* Assimilatory sulfate reduction, sulfate => H2S (M00176)
* Sulfur reduction, sulfur => sulfide (M00986)
